One subsystem of AGORA2 Enterococcus faecium 1231502, a genome-scale metabolic model of Enterococcus faecium 1231502, version 2.01: 16 reactions and 25 genes.

- N-acetyl-D-glucosamine + ATP -> N-acetyl-D-glucosamine 6-phosphate(2-) + ADP + proton in the cytosol. N-Acetylglucosamine Kinase (EC 2.7.1.59), no gene assigned. Rhea 17420; KEGG R01201; MetaNetX MNXR95249.
- N-acetyl-D-glucosamine 6-phosphate(2-) <-> N-Acetyl-D-glucosamine 1-phosphate in the cytosol. Phosphoacetylglucosamine Mutase (EC 5.4.2.3), encoded by EFQG_RS09005 or deoB. MetaNetX MNXR95250.
- N-Acetyl-D-glucosamine 1-phosphate + proton + UTP -> Diphosphate + UDP-N-acetyl-alpha-D-glucosamine(2-) in the cytosol. UDP-N-Acetylglucosamine Diphosphorylase (EC 2.7.7.23), encoded by 565657.5.1554_5_4.peg. MetaNetX MNXR105033.
- UDP-N-acetyl-alpha-D-glucosamine(2-) <-> UDP-N-acetyl-D-mannosamine in the cytosol. UDP-N-acetylglucosamine 2-epimerase (EC 5.1.3.14), encoded by WP_002289362.1. MetaNetX MNXR55976.
- UDP-N-acetyl-D-mannosamine + Undecaprenyl diphospho N-acetyl-glucosamine <-> N-Acetyl-beta-D-mannosaminyl-1,4-N-acetyl-D- glucosaminyldiphosphoundecaprenol + proton + UDP in the cytosol. beta-1,4-N-acetylmannosaminyltransferase (EC 2.4.1.187), encoded by EFQG_RS16110. MetaNetX MNXR71097.
- Water + UDP-N-acetyl-alpha-D-glucosamine(2-) <-> N-acetyl-D-mannosamine + proton + UDP in the cytosol. UDP-N-acetyl-D-glucosamine 2-epimerase (Hydrolysis) (EC 3.2.1.183, 5.1.3.14, 5.1.3.7), encoded by WP_002289362.1. KEGG R00414; MetaNetX MNXR105025.
- N-acetyl-D-mannosamine + Water + Phosphoenolpyruvate -> N-acetylneuraminate + hydrogenphosphate in the cytosol. N-acetylneuraminate synthase (EC 2.5.1.56, 4.1.3.19), encoded by (EFQG_RS17015 or WP_002292874.1) or metK. MetaNetX MNXR26433.
- N-acetyl-D-mannosamine + ATP -> N-acetyl-D-mannosamine 6-phosphate(2-) + ADP + proton in the cytosol. N-Acetyl-D-Mannosamine Kinase (EC 2.7.1.60), encoded by E6A31_RS09040 or EFQG_RS15710. Rhea 25256; KEGG R02705; MetaNetX MNXR95805.
- N-acetyl-D-mannosamine 6-phosphate(2-) + Water + Phosphoenolpyruvate -> N-Acetylneuraminate 9-phosphate + hydrogenphosphate in the cytosol. N-Acetylneuraminate 9-Phosphate Pyruvate-Lyase (Pyruvate-Phosphorylating) (EC 2.5.1.57), encoded by metK. MetaNetX MNXR95288.
- N-acetyl-D-mannosamine 6-phosphate(2-) <-> N-acetyl-D-glucosamine 6-phosphate(2-) in the cytosol. N-acetylmannosamine 6-phosphate epimerase (EC 5.1.3.9), encoded by EFQG_RS06640 or EFQG_RS19905. MetaNetX MNXR81674.
- N-acetyl-D-glucosamine 6-phosphate(2-) + Water -> Acetate + D-Glucosamine 6-phosphate in the cytosol. N-Acetylglucosamine-6-Phosphate Deacetylase (EC 3.5.1.25), encoded by nagA or EFQG_RS07930. Rhea 22939; KEGG R02059; MetaNetX MNXR95528.
- D-Glucosamine 6-phosphate + Water -> D-Fructose 6-phosphate + Ammonium in the cytosol. Glucosamine-6-Phosphate Deaminase (EC 3.5.99.6), encoded by nagB or EFQG_RS13170. Rhea 12175; KEGG R00765; MetaNetX MNXR99905.
- D-Fructose 6-phosphate + L-glutamine -> D-Glucosamine 6-phosphate + L-glutamate in the cytosol. Glutamine-Fructose-6-Phosphate Transaminase (EC 2.6.1.16), encoded by 565657.5.2049.peg. MetaNetX MNXR100107.
- UDP-N-acetyl-alpha-D-glucosamine(2-) <-> UDP-N-acetyl-D-galactosamine(2-) in the cytosol. UDP-N-Acetylglucosamine 4-Epimerase (EC 5.1.3.7), encoded by EFQG_RS17050 or EFQG_RS16105 or WP_002289372.1 or EFQG_RS18005. MetaNetX MNXR55978.
- Phosphoenolpyruvate + UDP-N-acetyl-alpha-D-glucosamine(2-) <-> hydrogenphosphate + UDP-N-acetyl-3-O-(1-carboxyvinyl)-D-glucosamine in the cytosol. UDP-N-acetylglucosamine 1-carboxyvinyltransferase (EC 2.5.1.7), encoded by murA or EFQG_RS15690 or E6A31_RS03120 or EFQG_RS11630. MetaNetX MNXR55980.
- UDP-glucosamine <-> UDP-galactosamine in the cytosol. UDPglucosamine 4-epimerase, encoded by EFQG_RS18005 or WP_002289372.1 or EFQG_RS16105 or EFQG_RS17050.

Subsystem: Aminosugar metabolism